One subsystem of AGORA2 Staphylococcus aureus subsp aureus 112808A, a genome-scale metabolic model of Staphylococcus aureus subsp aureus 112808A, version 2.01: 22 reactions and 25 genes.

reaction | equation | compartment | EC | gene rule | PMID
aldehyde dehydrogenase (aminoacetaldehyde, nad[c]) | Aminoacetaldehyde + H2O + NAD+ ⇌ Glycine + 2 H+ + NADH | cytosol | 1.2.1.3 | M140OLGA_RS15825 or M140OLGA_RS05075 | -
acetoin dehydrogenase | (R)-Acetoin + NAD+ → Diacetyl + H+ + NADH | cytosol | 1.1.1.5 | M140OLGA_RS08755 | -
2-Oxogluterate synthase | CO2 + NADH + Succinyl-CoA → 2-Oxoglutarate + CoA + NAD+ | cytosol | 1.2.4.2, 1.8.1.4, 2.3.1.61 | M140OLGA_RS12625 or M140OLGA_RS12630 | -
alcohol dehydrogenase (glycerol) | D-Glyceraldehyde + H+ + NADH ⇌ Glycerol + NAD+ | cytosol | 1.1.1.1 | M140OLGA_RS08655 or M140OLGA_RS05575 | -
Dihydroxyacetone phosphotransferase | glycerone + Phosphoenolpyruvate → Dihydroxyacetone phosphate + Pyruvate | cytosol | 2.7.1.121 | M140OLGA_RS05780 or M140OLGA_RS05775 | -
D-Lactate Dehydrogenase | D-lactate + NAD+ ⇌ H+ + NADH + Pyruvate | cytosol | 1.1.1.28 | M140OLGA_RS11140 or M140OLGA_RS07805 | -
pyruvate formate lyase | CoA + Pyruvate → Acetyl-CoA + Formate | cytosol | 2.3.1.54 | M140OLGA_RS08310 or M140OLGA_RS08305 | -
acetaldehyde dehydrogenase (acetylating) | Acetaldehyde + CoA + NAD+ ⇌ Acetyl-CoA + H+ + NADH | cytosol | 1.2.1.10 | M140OLGA_RS08655 | -
Acetyl-CoA:carbon-dioxide ligase (ADP-forming) | Acetyl-CoA + Carboxybiotin-carboxyl-carrier protein → Holocarboxylase (biotin covalent bound to Lys residue of apoC) + Malonyl-CoA | cytosol | 6.4.1.2 | M140OLGA_RS09045 and M140OLGA_RS09050 | -
phosphotransacetylase | Acetyl-CoA + phosphate ⇌ Acetyl phosphate + CoA | cytosol | 2.3.1.8 | M140OLGA_RS13665 | -
acetate kinase | Acetate + ATP ⇌ Acetyl phosphate + ADP | cytosol | 2.7.2.1 | M140OLGA_RS09105 | -
acylphosphatase (2) | Acetyl phosphate + H2O → Acetate + H+ + phosphate | cytosol | 3.6.1.7 | M140OLGA_RS12670 | -
pyruvate oxidase | H2O + Pyruvate + Ubiquinone-8 → Acetate + CO2 + Ubiquinol-8 | cytosol | 1.2.2.2 | M140OLGA_RS11205 or M140OLGA_RS11205 | -
pyruvate decarboxylase | H+ + Pyruvate → Acetaldehyde + CO2 | cytosol | 4.1.1.1 | M140OLGA_RS08455 | -
Hydroxyacylglutathione Hydrolase | H2O + (R)-S-lactoylglutathionate(1-) → Reduced glutathione + H+ + D-lactate | cytosol | 3.1.2.6 | M140OLGA_RS10180 | -
D-Lactate dehydrogenase irreversible | 2 Ferricytochrome c + D-lactate → 2 Ferrocytochrome C + 2 H+ + Pyruvate | cytosol | 1.1.2.4, 1.1.2.5 | M140OLGA_RS11140 or M140OLGA_RS07805 | -
D-lactate dehydrogenase | D-lactate + Ubiquinone-8 → Pyruvate + Ubiquinol-8 | cytosol | 1.1.2.4 | M140OLGA_RS07805 or M140OLGA_RS11140 | -
Lactaldehyde Dehydrogenase | H2O + (S)-lactaldehyde + NAD+ → 2 H+ + L-lactate + NADH | cytosol | 1.2.1.22 | M140OLGA_RS08560 | -
L-Lactate dehydrogenase, irreversible | 2 Ferricytochrome c + L-lactate → 2 Ferrocytochrome C + 2 H+ + Pyruvate | cytosol | - | M140OLGA_RS08000 or M140OLGA_RS08235 | -
L-Lactate dehydrogenase (ubiquinone) | L-lactate + Ubiquinone-8 → Pyruvate + Ubiquinol-8 | cytosol | 1.1.2.3 | M140OLGA_RS08235 or M140OLGA_RS08000 | -
L-Lactate dehydrogenase (menaquinone) | L-lactate + Menaquinone 8 → Menaquinol 8 + Pyruvate | cytosol | 1.1.2.3 | M140OLGA_RS08000 or M140OLGA_RS08235 | -
Malic Enzyme (NADP) | L-malate + NADP+ → CO2 + NADPH + Pyruvate | cytosol | 1.1.1.40 | M140OLGA_RS09055 | -

Subsystem: Pyruvate metabolism